Recon2.2_FBC_gene_names_fixed (PhysiCelldFBA/dfba_sbml_models): Taurine and hypotaurine metabolism
Organism: an organism or community that the file does not name
7 reactions and 5 genes.
The model file names no subsystems; reactions are grouped by the subsystem or pathway that their identifiers have in BiGG, VMH, KEGG or MetaCyc, so a group may be only a fragment of its pathway.

reaction | equation | compartment | EC | gene rule | PMID
cysteine oxidase | L-cysteine + dioxygen => 3-sulfino-L-alanine(1-) + 2 H+ | cytoplasm | 1.13.11.20 | HGNC_1795 | -
3-Sulfino-L-alanine carboxy-lyase | 3-sulfino-L-alanine(1-) + 2 H+ => CO2 + hypotaurine | cytoplasm | 4.1.1.29 | HGNC_18966 or HGNC_4092 or HGNC_4093 | -
Hypotaurine oxidase | 2 hypotaurine + dioxygen => 2 taurine | cytoplasm | - | - | -
hypotaurine:NAD+ oxidoreductase Taurine and hypotaurine metabolism EC:1.8.1.3 | H2O + hypotaurine + NAD(1-) <=> H+ + NADH(2-) + taurine | cytoplasm | - | - | -
taurine transport (sodium symport) (cytosol to peroxisome) | sodium(1+) [cytoplasm] + taurine [cytoplasm] <=> sodium(1+) [peroxisome] + taurine [peroxisome] | several | - | HGNC_11052 | -
cysteinesulfinic acid oxidase | 2 3-sulfino-L-alanine(1-) + 2 H+ + dioxygen => 2 L-cysteate(1-) | cytoplasm | - | - | -
3-Sulfoalanine carboxy-lyase | L-cysteate(1-) + H+ => CO2 + taurine | cytoplasm | 4.1.1.15, 4.1.1.29 | HGNC_18966 or HGNC_4092 or HGNC_4093 | -

Genes: HGNC_18966, HGNC_4092, HGNC_4093, HGNC_1795, HGNC_11052